# Naphthalene degradation - Escherichia coli W
KEGG pathway ell00626
Organism: Escherichia coli W (Prokaryotes > Bacteria > Enterobacteria > Escherichia)
Projected from a reference pathway through KEGG orthologs, so not all of it need apply to this organism.
Class: Metabolism > Xenobiotics biodegradation and metabolism

Reactions:
  1-Hydroxymethylnaphthalene => 1-Naphthaldehyde. 1-Hydroxymethylnaphthalene + NAD+ <=> 1-Naphthaldehyde + NADH + H+ (R06917, EC 1.1.1.1). Catalysed by S-(hydroxymethyl)glutathione dehydrogenase / alcohol dehydrogenase: frmA (WFL_02135); acetaldehyde dehydrogenase / alcohol dehydrogenase: adhE (WFL_06495); alcohol dehydrogenase, propanol-preferring: adhP (WFL_07860); alcohol dehydrogenase: yiaY (WFL_18875).
  (2-Naphthyl)methanol => 2-Naphthaldehyde. (2-Naphthyl)methanol + NAD+ <=> 2-Naphthaldehyde + NADH + H+ (R06927, EC 1.1.1.1). Catalysed by S-(hydroxymethyl)glutathione dehydrogenase / alcohol dehydrogenase: frmA; acetaldehyde dehydrogenase / alcohol dehydrogenase: adhE; alcohol dehydrogenase, propanol-preferring: adhP; alcohol dehydrogenase: yiaY.
